Cardiolipin Biosynthesis CL(18:2(9Z,12Z)/20:2(11Z,14Z)/14:0/20:2(11Z,14Z)) (SMP0295879)

Organism: Mus musculus
Category: Metabolite Pathway / Metabolic

Description:
Cardiolipin (CL) is an important component of the inner mitochondrial membrane where it constitutes about 20% of the total lipid composition. It is essential for the optimal function of numerous enzymes that are involved in mitochondrial energy metabolism (Wikipedia). Cardiolipin biosynthesis occurs mainly in the mitochondria, but there also exists an alternative synthesis route for CDP-diacylglycerol that takes place in the endoplasmic reticulum. This second route may supplement this pathway. All membrane-localized enzymes are coloured dark green in the image. First, dihydroxyacetone phosphate (or glycerone phosphate) from glycolysis is used by the cytosolic enzyme glycerol-3-phosphate dehydrogenase [NAD(+)] to synthesize sn-glycerol 3-phosphate. Second, the mitochondrial outer membrane enzyme glycerol-3-phosphate acyltransferase esterifies an acyl-group to the sn-1 position of sn-glycerol 3-phosphate to form 1-acyl-sn-glycerol 3-phosphate (lysophosphatidic acid or LPA). Third, the enzyme 1-acyl-sn-glycerol-3-phosphate acyltransferase converts LPA into phosphatidic acid (PA or 1,2-diacyl-sn-glycerol 3-phosphate) by esterifying an acyl-group to the sn-2 position of the glycerol backbone. PA is then transferred to the inner mitochondrial membrane to continue cardiolipin synthesis. Fourth, magnesium-dependent phosphatidate cytidylyltransferase catalyzes the conversion of PA into CDP-diacylglycerol. Fifth, CDP-diacylglycerol--glycerol-3-phosphate 3-phosphatidyltransferase synthesizes phosphatidylglycerophosphate (PGP). Sixth, phosphatidylglycerophosphatase and protein-tyrosine phosphatase dephosphorylates PGP to form phosphatidylglycerol (PG). Last, cardiolipin synthase catalyzes the synthesis of cardiolipin by transferring a phosphatidyl group from a second CDP-diacylglycerol to PG. It requires a divalent metal cation cofactor.

Reactions among these elements:
1. Dihydroxyacetone phosphate + NADH => Glycerol 3-phosphate + NAD; catalyst: Glycerol-3-phosphate dehydrogenase [NAD(+)], cytoplasmic (Gpd1)
2. Linoleoyl-CoA + Glycerol 3-phosphate => Coenzyme A + LysoPA(18:2(9Z,12Z)/0:0); catalyst: Glycerol-3-phosphate acyltransferase (Gpam), glycerol-3-phosphate acyltransferase
3. LysoPA(18:2(9Z,12Z)/0:0) + Eicosadienoyl-CoA => Coenzyme A + PA(18:2(9Z,12Z)/20:2(11Z,14Z)); catalyst: 1-Acyl-sn-glycerol-3-phosphate acyltransferase epsilon

Proteins:
Glycerol-3-phosphate dehydrogenase [NAD(+)], cytoplasmic (Gpd1, P13707); Glycerol-3-phosphate dehydrogenase [NAD(+)], cytoplasmic (Gpd1, Q5DTS5); 1-Acyl-sn-glycerol-3-phosphate acyltransferase epsilon (Agpat5, Q9D1E8); 1-acyl-sn-glycerol-3-phosphate acyltransferase epsilon (Agpat5, Q8CGN6); Phosphatidate cytidylyltransferase 2 (Cds2, Q99L43); Phosphatidate cytidylyltransferase 2 (Cds2, Q6NSU1); CDP-diacylglycerol--glycerol-3-phosphate 3-phosphatidyltransferase, mitochondrial (Pgs1, Q8BHF7); CDP-diacylglycerol--glycerol-3-phosphate 3-phosphatidyltransferase, mitochondrial (Pgs1, Q8R4R7); Phosphatidylglycerophosphatase and protein-tyrosine phosphatase 1 (Ptpmt1, Q66GT5); Phosphatidylglycerophosphatase and protein-tyrosine phosphatase 1 (Ptpmt1, Q9D622); Glycerol-3-phosphate acyltransferase; Cardiolipin synthase

Genes in the diagram:
Gpam, Crls1

Metabolites:
Coenzyme A; Cytidine monophosphate; Cytidine triphosphate; Dihydroxyacetone phosphate; Eicosadienoyl-CoA; Glycerol 3-phosphate; Hydrogen Ion; Linoleoyl-CoA; LysoPA(18:2(9Z,12Z)/0:0); NAD; NADH; PA(18:2(9Z,12Z)/20:2(11Z,14Z)); PG(16:0/16:0); Phosphate; Pyrophosphate; Water

References:
PMID 3027100, PMID 3755721, PMID 3015943, PMID 1721057, PMID 16682971, PMID 16141072